One subsystem of Model Exported from COBRA Toolbox (hongzhonglu/yeast_GEM_multi_omics_analysis), a genome-scale metabolic model of Saccharomyces cerevisiae S288C: 33 reactions and 11 genes.

reaction | equation | compartment | EC | gene rule | PMID
glycogen vacuolar 'transport' via autophagy | glycogen (s_0773) → glycogen (s_0774) | cytoplasm | - | - | -
L-arganine transport | H+ (s_0802) + L-arginine (s_0965) → H+ (s_0794) + L-arginine (s_0968) | cytoplasm | - | YPQ1 or VBA2 | -
L-aspartate transport | H+ (s_0802) + L-aspartate (s_0977) → H+ (s_0794) + L-aspartate (s_0973) | cytoplasm | - | AVT6 | -
L-glutamate transport | H+ (s_0802) + L-glutamate (s_0996) → H+ (s_0794) + L-glutamate (s_0991) | cytoplasm | - | AVT6 | -
L-histidine transport, vacuolar | H+ (s_0802) + L-histidine (s_1006) → H+ (s_0794) + L-histidine (s_1009) | cytoplasm | - | YPQ1 or VBA2 or VBA3 or VBA1 | -
L-lysine transport | H+ (s_0802) + L-lysine (s_1025) → H+ (s_0794) + L-lysine (s_1028) | cytoplasm | - | YPQ1 or VBA2 or VBA3 or VBA1 | -
L-tyrosine transport | H+ (s_0802) + L-tyrosine (s_1051) → H+ (s_0794) + L-tyrosine (s_1055) | cytoplasm | - | VBA2 or AVT1 | -
putrescine transport | H+ (s_0802) + putrescine (s_1389) ⇌ H+ (s_0794) + putrescine (s_1391) | cytoplasm | - | TPO1 or TPO4 | -
spermidine transport | H+ (s_0802) + spermidine (s_1439) ⇌ H+ (s_0794) + spermidine (s_1441) | cytoplasm | - | TPO1 or TPO4 | -
spermine transport | H+ (s_0802) + spermine (s_1442) ⇌ H+ (s_0794) + spermine (s_1444) | cytoplasm | - | TPO2 or TPO1 or TPO4 or TPO3 | -
H+ diffusion | H+ (s_0794) ⇌ H+ (s_0802) | cytoplasm | - | - | -
phosphate transport | phosphate (s_1322) ⇌ phosphate (s_1329) | cytoplasm | - | PHO91 | -
trehalose vacuolar transport | trehalose (s_1520) ⇌ trehalose (s_1522) | cytoplasm | - | - | -
water diffusion | H2O (s_0803) ⇌ H2O (s_0810) | cytoplasm | - | - | -
L-alanyl-L-glutamate transport in via proton symport | H+ (s_0794) + Ala-Glu (s_4038) ⇌ H+ (s_0802) + Ala-Glu (s_4039) | cytoplasm | - | - | -
Ala-Thr transport via proton symport | H+ (s_0794) + Ala-Thr (s_4041) ⇌ H+ (s_0802) + Ala-Thr (s_4042) | cytoplasm | - | - | -
Gly-Met transport via proton symport | H+ (s_0794) + Gly-Met (s_4086) ⇌ H+ (s_0802) + Gly-Met (s_4087) | cytoplasm | - | - | -
Gly-Gln transport via proton symport | H+ (s_0794) + Gly-Gln (s_4057) ⇌ H+ (s_0802) + Gly-Gln (s_4058) | cytoplasm | - | - | -
Ala-Gln transport via proton symport | H+ (s_0794) + Ala-Gln (s_4035) ⇌ H+ (s_0802) + Ala-Gln (s_4036) | cytoplasm | - | - | -
Ala-His transport via proton symport | H+ (s_0794) + Ala-His (s_4051) ⇌ H+ (s_0802) + Ala-His (s_4052) | cytoplasm | - | - | -
ala-L-asp-L transport via proton symport | H+ (s_0794) + Ala-Asp (s_4120) ⇌ H+ (s_0802) + Ala-Asp (s_4121) | cytoplasm | - | - | -
Gly-Glu transport via proton symport (cytosol to vacuole) | H+ (s_0794) + Gly-Glu (s_4060) ⇌ H+ (s_0802) + Gly-Glu (s_4061) | cytoplasm | - | - | -
L-methionine transport, vacuoluar | L-methionine (s_1029) ⇌ L-methionine (s_3758) | cytoplasm | - | - | -
L-threonine transport, vacuoluar | L-threonine (s_1045) ⇌ L-threonine (s_4043) | cytoplasm | - | - | -
Met-Ala transport via proton symport (cytosol to vacuole) | H+ (s_0794) + Met-Ala (s_4144) ⇌ H+ (s_0802) + Met-Ala (s_3757) | cytoplasm | - | - | -
Ala-Leu transport via proton symport (cytosol to vacuole) | H+ (s_0794) + Ala-Leu (s_4169) ⇌ H+ (s_0802) + Ala-Leu (s_3840) | cytoplasm | - | - | -
L-alanylglycine transport via proton antiport | H+ (s_0794) + Ala-Gly (s_4171) ⇌ H+ (s_0802) + Ala-Gly (s_3838) | cytoplasm | - | - | -
Gly-Asn transport via proton symport | H+ (s_0794) + Gly-Asn (s_4054) ⇌ H+ (s_0802) + Gly-Asn (s_4055) | cytoplasm | - | - | -
L-alanine transport in via proton symport | H+ (s_0794) + L-alanine (s_0955) ⇌ H+ (s_0802) + L-alanine (s_3759) | cytoplasm | - | - | -
Glycine transport (vacuole) | H+ (s_0794) + L-glycine (s_1003) ⇌ H+ (s_0802) + L-glycine (s_3839) | cytoplasm | - | - | -
ATP transport | ATP (s_0434) + ADP (s_3883) ⇌ ADP (s_0394) + ATP (s_3881) | cytoplasm | - | - | -
D-mannose 6-phosphate transport | D-mannose 6-phosphate (s_0574) ⇌ D-mannose 6-phosphate (s_3898) | cytoplasm | - | - | -
polyphosphate transport, v-c | H+ (s_0802) + polyphosphate (s_4290) ⇌ H+ (s_0794) + polyphosphate (s_4018) | cytoplasm | - | - | -

Genes: YPQ1, VBA2, AVT6, VBA3, VBA1, AVT1, TPO1, TPO4, TPO2, TPO3, PHO91

Subsystem: Transport [c, v]